One subsystem of AGORA2 Escherichia coli E128010, a genome-scale metabolic model of Escherichia coli E128010, version 2.01: 203 reactions and 68 genes (part 1 of 2).

- 1-Alkenyl-2-acylglycerol + CDPcholine <-> Choline plasmalogen + CMP + H+ in the cytosol. CDPcholine:1-alkenyl-2-acylglycerol cholinephosphotransferase, encoded by WP_001297350.1.
- 1-alkyl-sn-glycerol 3-phosphate(1-) + Acetyl-CoA + H+ <-> 2-Acetyl-1-alkyl-sn-glycero-3-phosphate + CoA in the cytosol. Acetyl-CoA:1-alkyl-sn-glycero-3-phosphate 2-O-acetyltransferase, encoded by WP_000989414.1 or ECE128010_RS01200.
- 14-methyl-hexa-decanoyl-ACP + CoA <-> acyl carrier protein + fa12coa,Anteiso-C17:0 CoA Anteisoheptadecanoyl-CoA in the cytosol. 14-methyl-hexa-decanoyl-ACP[acyl-carrier-protein] transferase (EC 2.3.1.180), encoded by ECE128010_RS23740.
- 2-methylbutanoyl-CoA(4-) + acyl carrier protein <-> 2-methylbutanoyl-ACP,2-methylbutyryl-ACP + CoA in the cytosol. 2-methylbutanoyl-CoA[acyl-carrier-protein] transferase (EC 2.3.1.180), encoded by ECE128010_RS23740.
- 12-methyl-tetra-decanoyl-ACP + CoA <-> acyl carrier protein + fa4coa,Anteiso-C15:0 CoA Anteisopentadecanoyl-CoA in the cytosol. 12-methyl-tetra-decanoyl-ACP[acyl-carrier-protein] transferase (EC 2.3.1.180), encoded by ECE128010_RS23740.
- acyl carrier protein + isobutyryl-CoA(4-) <-> 2-methylpropionyl-ACP,isobutyryl-ACP + CoA in the cytosol. 2-methylpropionyl-CoA[acyl-carrier-protein] transferase (EC 2.3.1.180), encoded by ECE128010_RS23740.
- 14-methyl-pentadecanoyl-ACP + CoA <-> acyl carrier protein + fa6coa,Iso-C16:0 CoA Isohexadecanoyl-CoA in the cytosol. 14-methyl-pentadecanoyl-ACP[acyl-carrier-protein] transferase (EC 2.3.1.180), encoded by ECE128010_RS23740.
- 15-methyl-hexa-decanoyl-ACP + CoA <-> acyl carrier protein + fa11coa, Iso-C17:0 CoA Isoheptadecanoyl-CoA in the cytosol. 15-methyl-hexa-decanoyl-ACP[acyl-carrier-protein] transferase (EC 2.3.1.180), encoded by ECE128010_RS23740.
- 13-methyl-tetra-decanoyl-ACP + CoA <-> acyl carrier protein + fa3coa,Iso-C15:0 CoA Isopentadecanoyl-CoA in the cytosol. 13-methyl-tetra-decanoyl-ACP[acyl-carrier-protein] transferase (EC 2.3.1.180), encoded by ECE128010_RS23740.
- 12-methyl-tridecanoyl-ACP + CoA <-> acyl carrier protein + fa1coa,Iso-C14:0 CoA Isotetradecanoyl-CoA in the cytosol. 12-methyl-tridecanoyl-ACP[acyl-carrier-protein] transferase (EC 2.3.1.180), encoded by ECE128010_RS23740.
- acyl carrier protein + Isovaleryl-CoA <-> 3-methylbutanoyl-ACP,isovaleryl-ACP + CoA in the cytosol. 3-methylbutanoyl-CoA[acyl-carrier-protein] transferase (EC 2.3.1.180), encoded by ECE128010_RS23740.
- CoA + Palmitoyl-ACP (n-C16:0ACP) <-> acyl carrier protein + Palmitoyl-CoA (n-C16:0CoA) in the cytosol. hexadecanoyl-ACP[acyl-carrier-protein] transferase (EC 2.3.1.180), encoded by ECE128010_RS23740.
- CoA + Octadecanoyl-ACP (n-C18:0ACP) <-> acyl carrier protein + Stearoyl-CoA (n-C18:0CoA) in the cytosol. stearyl-ACP[acyl-carrier-protein] transferase (EC 2.3.1.180), encoded by ECE128010_RS23740.
- CoA + Myristoyl-ACP (n-C14:0ACP) <-> acyl carrier protein + Tetradecanoyl-CoA (n-C14:0CoA) in the cytosol. tetradecanoyl-ACP[acyl-carrier-protein] transferase (EC 2.3.1.180), encoded by ECE128010_RS23740.
- 1-tetradecanoyl-sn-glycerol 3-phosphate + Tetradecanoyl-CoA (n-C14:0CoA) -> CoA + 1,2-ditetradecanoyl-sn-glycerol 3-phosphate in the cytosol. myristoyl-1-acylglycerol-3-phosphate O-acyltransferase (EC 2.3.1.51), encoded by ECE128010_RS21415 or WP_000965712.1.
- CTP + H+ + 1,2-ditetradecanoyl-sn-glycerol 3-phosphate -> CDP-1,2-ditetradecanoylglycerol + Diphosphate in the cytosol. CDP-diacylglycerol synthetase (n-C14:0) (EC 2.7.7.41), encoded by ECE128010_RS23370 or WP_000922446.1 or ECE128010_RS08580.
- CDP-1,2-ditetradecanoylglycerol + H2O -> CMP + 2 H+ + 1,2-ditetradecanoyl-sn-glycerol 3-phosphate in the cytosol. CDP-Diacylglycerol pyrophostatase (n-C14:0) (EC 3.6.1.26), encoded by ECE128010_RS12955 or WP_000708998.1.
- CDP-1,2-ditetradecanoylglycerol + Glycerol 3-phosphate -> CMP + H+ + Phosphatidylglycerophosphate (ditetradecanoyl, n-C14:0) in the cytosol. Phosphatidylglycerol synthase (n-C14:0) (EC 2.7.8.5), encoded by WP_001160187.1 or ECE128010_RS23375 or ECE128010_RS01955.
- H2O + Phosphatidylglycerophosphate (ditetradecanoyl, n-C14:0) -> Phosphatidylglycerol (ditetradecanoyl, n-C14:0) + phosphate in the cytosol. phosphatidylglycerol phosphate phosphatase (n-C14:0) (EC 3.1.3.27), encoded by (ECE128010_RS09680 or WP_000154044.1) or (WP_001256538.1 or ECE128010_RS17960).
- 2 Phosphatidylglycerol (ditetradecanoyl, n-C14:0) <-> cardiolipin (tetratetradecanoyl, n-C14:0) + Glycerol in the cytosol. myristoyl-cardiolipin synthase (EC 2.7.8.-), encoded by ECE128010_RS06450 or ECE128010_RS17815.
- 2 Phosphatidylglycerol (dihexadecanoyl, n-C16:0) <-> cardiolipin (tetrahexadecanoyl, n-C16:0) + Glycerol in the cytosol. palmitoyl-cardiolipin synthase (EC 2.7.8.-), encoded by ECE128010_RS06450 or ECE128010_RS17815.
- 2 Phosphatidylglycerol (dioctadecanoyl, n-C18:0) <-> cardiolipin (tetraoctadecanoyl, n-C18:0) + Glycerol in the cytosol. stearoyl-cardiolipin synthase (EC 2.7.8.-), encoded by ECE128010_RS06450 or ECE128010_RS17815.
- 2 Phosphatidylglycerol (12-methyl-tetradecanoyl, anteiso-C15) <-> cardiolipin (12-methyl-tetradecanoyl, anteiso-C15) + Glycerol in the cytosol. anteisopentadecanoyl-cardiolipin synthase (EC 2.7.8.-), encoded by ECE128010_RS17815 or ECE128010_RS06450.
- 2 Phosphatidylglycerol (14-methyl-hexadecanoyl, anteiso-C17) <-> cardiolipin (14-methyl-hexadecanoyl, anteiso-C17) + Glycerol in the cytosol. anteisoheptadecanoyl-cardiolipin synthase (EC 2.7.8.-), encoded by ECE128010_RS06450 or ECE128010_RS17815.
- 2 Phosphatidylglycerol (12-methyltridecanoyl, iso-C14) <-> cardiolipin (12-methyl-tridecanoyl, iso-C14) + Glycerol in the cytosol. isotetradecanoyl-cardiolipin synthase (EC 2.7.8.-), encoded by ECE128010_RS17815 or ECE128010_RS06450.
- 2 Phosphatidylglycerol (13-methyltetradecanoyl, iso-C15) <-> cardiolipin (13-methyl-tetradecanoyl, iso-C15) + Glycerol in the cytosol. isopentadecanoyl-cardiolipin synthase (EC 2.7.8.-), encoded by ECE128010_RS06450 or ECE128010_RS17815.
- 2 Phosphatidylglycerol (14-methylpentadecanoyl, iso-C16) <-> cardiolipin (14-methyl-pentadecanoyl, iso-C16) + Glycerol in the cytosol. isohexadecanoyl-cardiolipin synthase (EC 2.7.8.-), encoded by ECE128010_RS06450 or ECE128010_RS17815.
- 2 Phosphatidylglycerol (15-methyl-hexadecanoyl, iso-C17) <-> cardiolipin (15-methyl-hexadecanoyl, iso-C17) + Glycerol in the cytosol. isoheptadecanoyl-cardiolipin synthase (EC 2.7.8.-), encoded by ECE128010_RS17815 or ECE128010_RS06450.
- Glycerol + NAD+ -> glycerone + H+ + NADH in the cytosol. Glycerol dehydrogenase (EC 1.1.1.6), encoded by (ECE128010_RS13100 or WP_000374004.1 or ECE128010_RS02810) or (ECE128010_RS13100 or WP_000374004.1 or ECE128010_RS02810).
- ATP + Glycerol -> ADP + Glycerol 3-phosphate + H+ in the cytosol. Glycerol Kinase (EC 2.7.1.30), encoded by ECE128010_RS12995 or WP_029208390.1.
- Dodecanoyl-ACP (n-C12:0ACP) + Glycerol 3-phosphate -> 1-acyl-sn-glycerol 3-phosphate(2-) + acyl carrier protein in the cytosol. glycerol-3-phosphate acyltransferase (C12:0) (EC 2.3.1.15), encoded by (WP_001272796.1 or ECE128010_RS13595) or (ECE128010_RS23750 and ECE128010_RS21240).
- 1-acyl-sn-glycerol 3-phosphate(2-) + Dodecanoyl-ACP (n-C12:0ACP) -> acyl carrier protein + 1,2-didodecanoyl-sn-glycerol 3-phosphate in the cytosol. 1-tetradecanoyl-sn-glycerol 3-phosphate O-acyltransferase (n-C12:0) (EC 2.3.1.51), encoded by ECE128010_RS21415 or WP_000965712.1.
- CTP + H+ + 1,2-didodecanoyl-sn-glycerol 3-phosphate -> CDP-1,2-didodecanoylglycerol + Diphosphate in the cytosol. CDP-diacylglycerol synthetase (n-C12:0) (EC 2.7.7.41), encoded by WP_000922446.1 or ECE128010_RS23370 or ECE128010_RS08580.
- CDP-1,2-didodecanoylglycerol + H2O -> CMP + 2 H+ + 1,2-didodecanoyl-sn-glycerol 3-phosphate in the cytosol. CDP-Diacylglycerol pyrophostatase (n-C12:0) (EC 3.6.1.26), encoded by WP_000708998.1 or ECE128010_RS12955.
- CDP-1,2-didodecanoylglycerol + Glycerol 3-phosphate -> CMP + H+ + Phosphatidylglycerophosphate (didodecanoyl, n-C12:0) in the cytosol. Phosphatidylglycerol synthase (n-C12:0) (EC 2.7.8.5), encoded by ECE128010_RS01955 or ECE128010_RS23375 or WP_001160187.1.
- H2O + Phosphatidylglycerophosphate (didodecanoyl, n-C12:0) -> Phosphatidylglycerol (didodecanoyl, n-C12:0) + phosphate in the cytosol. phosphatidylglycerol phosphate phosphatase (n-C14:0) (EC 3.1.3.27), encoded by (WP_000154044.1 or ECE128010_RS09680) or (WP_001256538.1 or ECE128010_RS17960).
- CDP-1,2-didodecanoylglycerol + L-serine -> CMP + H+ + phosphatidylserine (didodecanoyl, n-C12:0) in the cytosol. Phosphatidylserine syntase (n-C12:0) (EC 2.7.8.8), encoded by ECE128010_RS03930.
- H+ + phosphatidylserine (didodecanoyl, n-C12:0) -> CO2 + phosphatidylethanolamine (didodecanoyl, n-C12:0) in the cytosol. Phosphatidylserine decarboxylase (n-C12:0) (EC 4.1.1.65), encoded by ECE128010_RS0125475.
- 1-acyl-sn-glycerol 3-phosphate(2-) + H2O -> laurate + Glycerol 3-phosphate + H+ in the cytosol. Lysophospholipase L1 (2-acylglycerophosphotidate, n-C12:0) (EC 3.1.1.5), encoded by WP_000487662.1 or ECE128010_RS12515.
- Glycerol 3-phosphate + Myristoyl-ACP (n-C14:0ACP) -> 1-tetradecanoyl-sn-glycerol 3-phosphate + acyl carrier protein in the cytosol. glycerol-3-phosphate acyltransferase (C14:0) (EC 2.3.1.15), encoded by (ECE128010_RS13595 or WP_001272796.1) or (ECE128010_RS23750 and ECE128010_RS21240).
- 1-tetradecanoyl-sn-glycerol 3-phosphate + Myristoyl-ACP (n-C14:0ACP) -> acyl carrier protein + 1,2-ditetradecanoyl-sn-glycerol 3-phosphate in the cytosol. 1-tetradecanoyl-sn-glycerol 3-phosphate O-acyltransferase (n-C14:0) (EC 2.3.1.51), encoded by WP_000965712.1 or ECE128010_RS21415.
- 1-tetradecanoyl-sn-glycerol 3-phosphate + H2O -> Glycerol 3-phosphate + H+ + tetradecanoate (n-C14:0) in the cytosol. Lysophospholipase L1 (2-acylglycerophosphotidate, n-C14:0) (EC 3.1.1.5), encoded by WP_000487662.1 or ECE128010_RS12515.
- Glycerol 3-phosphate + cis-tetradec-7-enoyl-[acyl-carrier protein] (n-C14:1) -> 1-tetradec-7-enoyl-sn-glycerol 3-phosphate + acyl carrier protein in the cytosol. glycerol-3-phosphate acyltransferase (C14:1) (EC 2.3.1.15), encoded by (WP_001272796.1 or ECE128010_RS13595) or (ECE128010_RS21240 and ECE128010_RS23750).
- 1-tetradec-7-enoyl-sn-glycerol 3-phosphate + cis-tetradec-7-enoyl-[acyl-carrier protein] (n-C14:1) -> acyl carrier protein + 1,2-ditetradec-7-enoyl-sn-glycerol 3-phosphate in the cytosol. 1-tetradec-7-enoyl-sn-glycerol 3-phosphate O-acyltransferase (n-C14:1) (EC 2.3.1.51), encoded by WP_000965712.1 or ECE128010_RS21415.
- CTP + H+ + 1,2-ditetradec-7-enoyl-sn-glycerol 3-phosphate -> CDP-1,2-ditetradec-7-enoylglycerol + Diphosphate in the cytosol. CDP-diacylglycerol synthetase (n-C14:1) (EC 2.7.7.41), encoded by ECE128010_RS08580 or ECE128010_RS23370 or WP_000922446.1.
- CDP-1,2-ditetradec-7-enoylglycerol + H2O -> CMP + 2 H+ + 1,2-ditetradec-7-enoyl-sn-glycerol 3-phosphate in the cytosol. CDP-Diacylglycerol pyrophostatase (n-C14:1) (EC 3.6.1.26), encoded by ECE128010_RS12955 or WP_000708998.1.
- CDP-1,2-ditetradec-7-enoylglycerol + Glycerol 3-phosphate -> CMP + H+ + Phosphatidylglycerophosphate (ditetradec-7-enoyl, n-C14:1) in the cytosol. Phosphatidylglycerol synthase (n-C14:1) (EC 2.7.8.5), encoded by ECE128010_RS01955 or WP_001160187.1 or ECE128010_RS23375.
- H2O + Phosphatidylglycerophosphate (ditetradec-7-enoyl, n-C14:1) -> Phosphatidylglycerol (ditetradec-7-enoyl, n-C14:1) + phosphate in the cytosol. phosphatidylglycerol phosphate phosphatase (n-C14:1) (EC 3.1.3.27), encoded by (WP_000154044.1 or ECE128010_RS09680) or (ECE128010_RS17960 or WP_001256538.1).
- CDP-1,2-ditetradec-7-enoylglycerol + L-serine -> CMP + H+ + phosphatidylserine (ditetradec-7-enoyl, n-C14:1) in the cytosol. Phosphatidylserine syntase (n-C14:1) (EC 2.7.8.8), encoded by ECE128010_RS03930.
- H+ + phosphatidylserine (ditetradec-7-enoyl, n-C14:1) -> CO2 + phosphatidylethanolamine (ditetradec-7-enoyl, n-C14:1) in the cytosol. Phosphatidylserine decarboxylase (n-C14:1) (EC 4.1.1.65), encoded by ECE128010_RS0125475.
- 1-tetradec-7-enoyl-sn-glycerol 3-phosphate + H2O -> Glycerol 3-phosphate + H+ + tetradecenoate (n-C14:1) in the cytosol. Lysophospholipase L1 (2-acylglycerophosphotidate, n-C14:1) (EC 3.1.1.5), encoded by ECE128010_RS12515 or WP_000487662.1.
- Glycerol 3-phosphate + Palmitoyl-ACP (n-C16:0ACP) -> 1-hexadecanoyl-sn-glycerol 3-phosphate + acyl carrier protein in the cytosol. glycerol-3-phosphate acyltransferase (C16:0) (EC 2.3.1.15), encoded by (ECE128010_RS13595 or WP_001272796.1) or (ECE128010_RS23750 and ECE128010_RS21240).
- 1-hexadecanoyl-sn-glycerol 3-phosphate + Palmitoyl-CoA (n-C16:0CoA) -> CoA + 1,2-dihexadecanoyl-sn-glycerol 3-phosphate in the cytosol. palmitoyl-1-acylglycerol-3-phosphate O-acyltransferase (EC 2.3.1.51), encoded by ECE128010_RS21415 or WP_000965712.1.
- CTP + H+ + 1,2-dihexadecanoyl-sn-glycerol 3-phosphate -> CDP-1,2-dihexadecanoylglycerol + Diphosphate in the cytosol. CDP-diacylglycerol synthetase (n-C16:0) (EC 2.7.7.41), encoded by ECE128010_RS23370 or WP_000922446.1 or ECE128010_RS08580.
- CDP-1,2-dihexadecanoylglycerol + H2O -> CMP + 2 H+ + 1,2-dihexadecanoyl-sn-glycerol 3-phosphate in the cytosol. CDP-Diacylglycerol pyrophostatase (n-C16:0) (EC 3.6.1.26), encoded by ECE128010_RS12955 or WP_000708998.1.
- CDP-1,2-dihexadecanoylglycerol + Glycerol 3-phosphate -> CMP + H+ + Phosphatidylglycerophosphate (dihexadecanoyl, n-C16:0) in the cytosol. Phosphatidylglycerol synthase (n-C16:0) (EC 2.7.8.5), encoded by WP_001160187.1 or ECE128010_RS23375 or ECE128010_RS01955.
- H2O + Phosphatidylglycerophosphate (dihexadecanoyl, n-C16:0) -> Phosphatidylglycerol (dihexadecanoyl, n-C16:0) + phosphate in the cytosol. phosphatidylglycerol phosphate phosphatase (n-C16:0) (EC 3.1.3.27), encoded by (ECE128010_RS09680 or WP_000154044.1) or (ECE128010_RS17960 or WP_001256538.1).
- CDP-1,2-dihexadecanoylglycerol + L-serine -> CMP + H+ + phosphatidylserine (dihexadecanoyl, n-C16:0) in the cytosol. Phosphatidylserine syntase (n-C16:0) (EC 2.7.8.8), encoded by ECE128010_RS03930.
- H+ + phosphatidylserine (dihexadecanoyl, n-C16:0) -> CO2 + phosphatidylethanolamine (dihexadecanoyl, n-C16:0) in the cytosol. Phosphatidylserine decarboxylase (n-C16:0) (EC 4.1.1.65), encoded by ECE128010_RS0125475.
- 1-hexadecanoyl-sn-glycerol 3-phosphate + Palmitoyl-ACP (n-C16:0ACP) -> acyl carrier protein + 1,2-dihexadecanoyl-sn-glycerol 3-phosphate in the cytosol. 1-hexadecanoyl-sn-glycerol 3-phosphate O-acyltransferase (n-C16:0) (EC 2.3.1.51), encoded by ECE128010_RS21415 or WP_000965712.1.
- 1-hexadecanoyl-sn-glycerol 3-phosphate + H2O -> Glycerol 3-phosphate + H+ + Hexadecanoate (n-C16:0) in the cytosol. Lysophospholipase L1 (2-acylglycerophosphotidate, n-C16:0) (EC 3.1.1.5), encoded by WP_000487662.1 or ECE128010_RS12515.
- Glycerol 3-phosphate + cis-hexadec-9-enoyl-[acyl-carrier protein] (n-C16:1) -> 1-hexadec-9-enoyl-sn-glycerol 3-phosphate + acyl carrier protein in the cytosol. glycerol-3-phosphate acyltransferase (C16:1) (EC 2.3.1.15), encoded by (WP_001272796.1 or ECE128010_RS13595) or (ECE128010_RS23750 and ECE128010_RS21240).
- 1-hexadec-9-enoyl-sn-glycerol 3-phosphate + cis-hexadec-9-enoyl-[acyl-carrier protein] (n-C16:1) -> acyl carrier protein + 1,2-dihexadec-9-enoyl-sn-glycerol 3-phosphate in the cytosol. 1-hexadec-7-enoyl-sn-glycerol 3-phosphate O-acyltransferase (n-C16:1) (EC 2.3.1.51), encoded by WP_000965712.1 or ECE128010_RS21415.
- CTP + H+ + 1,2-dihexadec-9-enoyl-sn-glycerol 3-phosphate -> CDP-1,2-dihexadec-9-enoylglycerol + Diphosphate in the cytosol. CDP-diacylglycerol synthetase (n-C16:1) (EC 2.7.7.41), encoded by WP_000922446.1 or ECE128010_RS23370 or ECE128010_RS08580.
- CDP-1,2-dihexadec-9-enoylglycerol + H2O -> CMP + 2 H+ + 1,2-dihexadec-9-enoyl-sn-glycerol 3-phosphate in the cytosol. CDP-Diacylglycerol pyrophostatase (n-C16:1) (EC 3.6.1.26), encoded by WP_000708998.1 or ECE128010_RS12955.
- CDP-1,2-dihexadec-9-enoylglycerol + Glycerol 3-phosphate -> CMP + H+ + Phosphatidylglycerophosphate (dihexadec-9-enoyl, n-C16:1) in the cytosol. Phosphatidylglycerol synthase (n-C16:1) (EC 2.7.8.5), encoded by ECE128010_RS01955 or WP_001160187.1 or ECE128010_RS23375.
- H2O + Phosphatidylglycerophosphate (dihexadec-9-enoyl, n-C16:1) -> Phosphatidylglycerol (dihexadec-9-enoyl, n-C16:1) + phosphate in the cytosol. phosphatidylglycerol phosphate phosphatase (n-C16:1) (EC 3.1.3.27), encoded by (WP_000154044.1 or ECE128010_RS09680) or (WP_001256538.1 or ECE128010_RS17960).
- CDP-1,2-dihexadec-9-enoylglycerol + L-serine -> CMP + H+ + phosphatidylserine (dihexadec-9-enoyl, n-C16:1) in the cytosol. Phosphatidylserine syntase (n-C16:1) (EC 2.7.8.8), encoded by ECE128010_RS03930.
- H+ + phosphatidylserine (dihexadec-9-enoyl, n-C16:1) -> CO2 + phosphatidylethanolamine (dihexadec-9enoyl, n-C16:1) in the cytosol. Phosphatidylserine decarboxylase (n-C16:1) (EC 4.1.1.65), encoded by ECE128010_RS0125475.
- 1-hexadec-9-enoyl-sn-glycerol 3-phosphate + H2O -> Glycerol 3-phosphate + H+ + Hexadecenoate (n-C16:1) in the cytosol. Lysophospholipase L1 (2-acylglycerophosphotidate, n-C16:1) (EC 3.1.1.5), encoded by ECE128010_RS12515 or WP_000487662.1.
- Glycerol 3-phosphate + Octadecanoyl-ACP (n-C18:0ACP) -> 1-octadecanoyl-sn-glycerol 3-phosphate + acyl carrier protein in the cytosol. glycerol-3-phosphate acyltransferase (C18:0) (EC 2.3.1.15), encoded by (WP_001272796.1 or ECE128010_RS13595) or (ECE128010_RS21240 and ECE128010_RS23750).
- 1-octadecanoyl-sn-glycerol 3-phosphate + Stearoyl-CoA (n-C18:0CoA) -> CoA + 1,2-dioctadecanoyl-sn-glycerol 3-phosphate in the cytosol. stearoyl-1-acylglycerol-3-phosphate O-acyltransferase (EC 2.3.1.51), encoded by WP_000965712.1 or ECE128010_RS21415.
- CTP + H+ + 1,2-dioctadecanoyl-sn-glycerol 3-phosphate -> CDP-1,2-dioctadecanoylglycerol + Diphosphate in the cytosol. CDP-diacylglycerol synthetase (n-C18:0) (EC 2.7.7.41), encoded by ECE128010_RS08580 or WP_000922446.1 or ECE128010_RS23370.
- CDP-1,2-dioctadecanoylglycerol + H2O -> CMP + 2 H+ + 1,2-dioctadecanoyl-sn-glycerol 3-phosphate in the cytosol. CDP-Diacylglycerol pyrophostatase (n-C18:0) (EC 3.6.1.26), encoded by WP_000708998.1 or ECE128010_RS12955.
- CDP-1,2-dioctadecanoylglycerol + Glycerol 3-phosphate -> CMP + H+ + Phosphatidylglycerophosphate (dioctadecanoyl, n-C18:0) in the cytosol. Phosphatidylglycerol synthase (n-C18:0) (EC 2.7.8.5), encoded by ECE128010_RS01955 or WP_001160187.1 or ECE128010_RS23375.
- H2O + Phosphatidylglycerophosphate (dioctadecanoyl, n-C18:0) -> Phosphatidylglycerol (dioctadecanoyl, n-C18:0) + phosphate in the cytosol. phosphatidylglycerol phosphate phosphatase (n-C18:0) (EC 3.1.3.27), encoded by (ECE128010_RS09680 or WP_000154044.1) or (ECE128010_RS17960 or WP_001256538.1).
- CDP-1,2-dioctadecanoylglycerol + L-serine -> CMP + H+ + phosphatidylserine (dioctadecanoyl, n-C18:0) in the cytosol. Phosphatidylserine syntase (n-C18:0) (EC 2.7.8.8), encoded by ECE128010_RS03930.
- H+ + phosphatidylserine (dioctadecanoyl, n-C18:0) -> CO2 + phosphatidylethanolamine (dioctadecanoyl, n-C18:0) in the cytosol. Phosphatidylserine decarboxylase (n-C18:0) (EC 4.1.1.65), encoded by ECE128010_RS0125475.
- 1-octadecanoyl-sn-glycerol 3-phosphate + Octadecanoyl-ACP (n-C18:0ACP) -> acyl carrier protein + 1,2-dioctadecanoyl-sn-glycerol 3-phosphate in the cytosol. 1-octadecanoyl-sn-glycerol 3-phosphate O-acyltransferase (n-C18:0) (EC 2.3.1.51), encoded by WP_000965712.1 or ECE128010_RS21415.
- 1-octadecanoyl-sn-glycerol 3-phosphate + H2O -> Glycerol 3-phosphate + H+ + octadecanoate (n-C18:0) in the cytosol. Lysophospholipase L1 (2-acylglycerophosphotidate, n-C18:0) (EC 3.1.1.5), encoded by ECE128010_RS12515 or WP_000487662.1.
- Glycerol 3-phosphate + cis-octadec-11-enoyl-[acyl-carrier protein] (n-C18:1) -> 1-octadec-11-enoyl-sn-glycerol 3-phosphate + acyl carrier protein in the cytosol. glycerol-3-phosphate acyltransferase (C18:1) (EC 2.3.1.15), encoded by (ECE128010_RS13595 or WP_001272796.1) or (ECE128010_RS23750 and ECE128010_RS21240).
- 1-octadec-11-enoyl-sn-glycerol 3-phosphate + cis-octadec-11-enoyl-[acyl-carrier protein] (n-C18:1) -> acyl carrier protein + 1,2-dioctadec-11-enoyl-sn-glycerol 3-phosphate in the cytosol. 1-octadec-7-enoyl-sn-glycerol 3-phosphate O-acyltransferase (n-C18:1) (EC 2.3.1.51), encoded by ECE128010_RS21415 or WP_000965712.1.
- CTP + H+ + 1,2-dioctadec-11-enoyl-sn-glycerol 3-phosphate -> CDP-1,2-dioctadec-11-enoylglycerol + Diphosphate in the cytosol. CDP-diacylglycerol synthetase (n-C18:1) (EC 2.7.7.41), encoded by ECE128010_RS08580 or ECE128010_RS23370 or WP_000922446.1.
- CDP-1,2-dioctadec-11-enoylglycerol + H2O -> CMP + 2 H+ + 1,2-dioctadec-11-enoyl-sn-glycerol 3-phosphate in the cytosol. CDP-Diacylglycerol pyrophostatase (n-C18:1) (EC 3.6.1.26), encoded by ECE128010_RS12955 or WP_000708998.1.
- CDP-1,2-dioctadec-11-enoylglycerol + Glycerol 3-phosphate -> CMP + H+ + Phosphatidylglycerophosphate (dioctadec-11-enoyl, n-C18:1) in the cytosol. Phosphatidylglycerol synthase (n-C18:1) (EC 2.7.8.5), encoded by WP_001160187.1 or ECE128010_RS23375 or ECE128010_RS01955.
- H2O + Phosphatidylglycerophosphate (dioctadec-11-enoyl, n-C18:1) -> Phosphatidylglycerol (dioctadec-11-enoyl, n-C18:1) + phosphate in the cytosol. phosphatidylglycerol phosphate phosphatase (n-C18:1) (EC 3.1.3.27), encoded by (WP_000154044.1 or ECE128010_RS09680) or (WP_001256538.1 or ECE128010_RS17960).
- CDP-1,2-dioctadec-11-enoylglycerol + L-serine -> CMP + H+ + phosphatidylserine (dioctadec-11-enoyl, n-C18:1) in the cytosol. Phosphatidylserine syntase (n-C18:1) (EC 2.7.8.8), encoded by ECE128010_RS03930.
- H+ + phosphatidylserine (dioctadec-11-enoyl, n-C18:1) -> CO2 + phosphatidylethanolamine (dioctadec-11-enoyl, n-C18:1) in the cytosol. Phosphatidylserine decarboxylase (n-C18:1) (EC 4.1.1.65), encoded by ECE128010_RS0125475.
- 1-octadec-11-enoyl-sn-glycerol 3-phosphate + H2O -> Glycerol 3-phosphate + H+ + octadecenoate (n-C18:1) in the cytosol. Lysophospholipase L1 (2-acylglycerophosphotidate, n-C18:1) (EC 3.1.1.5), encoded by WP_000487662.1 or ECE128010_RS12515.
- fa4coa,Anteiso-C15:0 CoA Anteisopentadecanoyl-CoA + Glycerol 3-phosphate + H+ -> 1-anteisopentadecanoyl-sn-glycerol 3-phosphate (12-methyl-tetradecanoyl, anteiso-C15) + CoA in the cytosol. anteisopentadecanoyl-glycerol-3-phosphate O-acyltransferase (EC 2.3.1.15), encoded by (WP_001272796.1 or ECE128010_RS13595) or (ECE128010_RS23750 and ECE128010_RS21240).
- 1-anteisopentadecanoyl-sn-glycerol 3-phosphate (12-methyl-tetradecanoyl, anteiso-C15) + fa4coa,Anteiso-C15:0 CoA Anteisopentadecanoyl-CoA -> CoA + H+ + 1,2-dianteisopentadecanoyl-sn-glycerol 3-phosphate (12-methyl-tetradecanoyl, anteiso-C15) in the cytosol. anteisopentadecanoyl-1-acylglycerol-3-phosphate O-acyltransferase (EC 2.3.1.51), encoded by WP_000965712.1 or ECE128010_RS21415.
- CTP + H+ + 1,2-dianteisopentadecanoyl-sn-glycerol 3-phosphate (12-methyl-tetradecanoyl, anteiso-C15) -> CDP-1,2-dianteisopentadecanoylglycerol (12-methyl-tetradecanoyl, anteiso-C15) + Diphosphate in the cytosol. anteisopentadecanoyl-phosphatidate cytidylyltransferase (EC 2.7.7.41), encoded by WP_000922446.1 or ECE128010_RS23370 or ECE128010_RS08580.
- CDP-1,2-dianteisopentadecanoylglycerol (12-methyl-tetradecanoyl, anteiso-C15) + Glycerol 3-phosphate -> CMP + H+ + Phosphatidylglycerophosphate (12-methyl-tetradecanoyl, anteiso-C15) in the cytosol. anteisopentadecanoyl-CDPdiacylglycerolsn-glycerol-3-phosphate 3-phosphatidyltransferase (EC 2.7.8.5), encoded by ECE128010_RS01955 or ECE128010_RS23375 or WP_001160187.1.
- H2O + Phosphatidylglycerophosphate (12-methyl-tetradecanoyl, anteiso-C15) -> Phosphatidylglycerol (12-methyl-tetradecanoyl, anteiso-C15) + phosphate in the cytosol. anteisopentadecanoyl-Phosphatidylglycerophosphate phosphohydrolase (EC 3.1.3.27), encoded by (ECE128010_RS09680 or WP_000154044.1) or (ECE128010_RS17960 or WP_001256538.1).
- CDP-1,2-dianteisopentadecanoylglycerol (12-methyl-tetradecanoyl, anteiso-C15) + L-serine -> CMP + H+ + Phosphatidylserine (12-methyl-tetradecanoyl, anteiso-C15) in the cytosol. anteisopentadecanoyl-CDPdiacylglycerol-serine O-phosphatidyltransferase (EC 2.7.8.8), encoded by ECE128010_RS03930.
- H+ + Phosphatidylserine (12-methyl-tetradecanoyl, anteiso-C15) -> CO2 + Phosphatidylethanolamine (12-methyl-tetradecanoyl, anteiso-C15) in the cytosol. anteisopentadecanoyl-phosphatidylserine decarboxylase (EC 4.1.1.65), encoded by ECE128010_RS0125475.
- fa12coa,Anteiso-C17:0 CoA Anteisoheptadecanoyl-CoA + Glycerol 3-phosphate -> 1-anteisoheptadecanoyl-sn-glycerol 3-phosphate (14-methyl-hexadecanoyl, anteiso-C17) + CoA in the cytosol. anteisoheptadecanoyl-glycerol-3-phosphate O-acyltransferase (EC 2.3.1.15), encoded by (WP_001272796.1 or ECE128010_RS13595) or (ECE128010_RS21240 and ECE128010_RS23750).
- 1-anteisoheptadecanoyl-sn-glycerol 3-phosphate (14-methyl-hexadecanoyl, anteiso-C17) + fa12coa,Anteiso-C17:0 CoA Anteisoheptadecanoyl-CoA -> CoA + 1,2-dianteisoheptadecanoyl-sn-glycerol 3-phosphate (14-methyl-hexadecanoyl, anteiso-C17) in the cytosol. anteisoheptadecanoyl-1-acylglycerol-3-phosphate O-acyltransferase (EC 2.3.1.51), encoded by ECE128010_RS21415 or WP_000965712.1.
- CTP + H+ + 1,2-dianteisoheptadecanoyl-sn-glycerol 3-phosphate (14-methyl-hexadecanoyl, anteiso-C17) -> CDP-1,2-dianteisoheptadecanoylglycerol (14-methyl-hexadecanoyl, anteiso-C17) + Diphosphate in the cytosol. anteisoheptadecanoyl-phosphatidate cytidylyltransferase (EC 2.7.7.41), encoded by ECE128010_RS23370 or WP_000922446.1 or ECE128010_RS08580.
- CDP-1,2-dianteisoheptadecanoylglycerol (14-methyl-hexadecanoyl, anteiso-C17) + Glycerol 3-phosphate -> CMP + H+ + Phosphatidylglycerophosphate (14-methyl-hexadecanoyl, anteiso-C17) in the cytosol. anteisoheptadecanoyl-CDPdiacylglycerolsn-glycerol-3-phosphate 3-phosphatidyltransferase (EC 2.7.8.5), encoded by ECE128010_RS01955 or WP_001160187.1 or ECE128010_RS23375.
- H2O + Phosphatidylglycerophosphate (14-methyl-hexadecanoyl, anteiso-C17) -> Phosphatidylglycerol (14-methyl-hexadecanoyl, anteiso-C17) + phosphate in the cytosol. anteisoheptadecanoyl-Phosphatidylglycerophosphate phosphohydrolase (EC 3.1.3.27), encoded by (ECE128010_RS09680 or WP_000154044.1) or (WP_001256538.1 or ECE128010_RS17960).
- CDP-1,2-dianteisoheptadecanoylglycerol (14-methyl-hexadecanoyl, anteiso-C17) + L-serine -> CMP + H+ + Phosphatidylserine (14-methyl-hexadecanoyl, anteiso-C17) in the cytosol. anteisoheptadecanoyl-CDPdiacylglycerol-serine O-phosphatidyltransferase (EC 2.7.8.8), encoded by ECE128010_RS03930.

Subsystem: Glycerophospholipid metabolism